Pentose phosphate pathway in Collinsella intestinalis
Subsystem of 147207.0 (lanl/friendlyNets), a genome-scale metabolic model of Collinsella intestinalis. It holds 10 reactions and 9 genes.
The model file names no subsystems; reactions are grouped by the subsystem or pathway that their identifiers have in BiGG, VMH, KEGG or MetaCyc, so a group may be only a fragment of its pathway.

- ATP + D-Ribose => ADP + H+ + ribose-5-phosphate in the cytosol. ATP:D-ribose 5-phosphotransferase (EC 2.7.1.15), encoded by WP_270472389.1.
- ribose-5-phosphate <=> D-Ribulose5-phosphate in the cytosol. D-ribose-5-phosphate aldose-ketose-isomerase (EC 5.3.1.6), encoded by WP_039910416.1.
- D-Ribulose5-phosphate <=> D-Xylulose5-phosphate in the cytosol. D-Ribulose-5-phosphate 3-epimerase (EC 5.1.3.1), encoded by WP_270471335.1.
- Glyceraldehyde3-phosphate + Sedoheptulose7-phosphate <=> ribose-5-phosphate + D-Xylulose5-phosphate in the cytosol. Sedoheptulose-7-phosphate:D-glyceraldehyde-3-phosphate glycolaldehyde transferase (EC 2.2.1.1), encoded by WP_039910680.1 or WP_270471702.1.
- ATP + ribose-5-phosphate <=> AMP + H+ + PRPP in the cytosol. ATP:D-ribose-5-phosphate diphosphotransferase (EC 2.7.6.1), encoded by AOBCEHNH_RS00515.
- Ribose 1-phosphate <=> ribose-5-phosphate in the cytosol. D-Ribose 1,5-phosphomutase (EC 5.4.2.2, 5.4.2.7), encoded by WP_270472398.1.
- deoxyribose-1-phosphate <=> deoxyribose-5-phosphate in the cytosol. 2-Deoxy-D-ribose 1-phosphate 1,5-phosphomutase (EC 5.4.2.7), encoded by WP_270472398.1.
- deoxyribose-5-phosphate <=> Acetaldehyde + Glyceraldehyde3-phosphate in the cytosol. 2-deoxy-D-ribose-5-phosphate acetaldehyde-lyase (D-glyceraldehyde-3-phosphate-forming) (EC 4.1.2.4), encoded by WP_118104243.1.
- Sedoheptulose7-phosphate + Glyceraldehyde3-phosphate <=> D-fructose-6-phosphate + D-Erythrose4-phosphate in the cytosol. sedoheptulose-7-phosphate:D-glyceraldehyde-3-phosphate glyceronetransferase (EC 2.2.1.2), encoded by WP_270471703.1.
- ADP + H+ + deoxyribose-5-phosphate <=> Thyminose + ATP in the cytosol. Deoxyribokinase (EC 2.7.1.15), encoded by WP_270472389.1.